Methionine and cysteine metabolism in Escherichia coli PCN033
Subsystem of AGORA2 Escherichia coli PCN033, a genome-scale metabolic model of Escherichia coli PCN033, version 2.01. It holds 20 reactions and 22 genes.

1. Methyltransferase (5MTHCYST), EC 2.1.1.-
   5 Methyltetrahydropteroyltri L glutamate + S-Adenosyl-L-homocysteine + proton ⇌ S-Adenosyl-L-methionine + Tetrahydropteroyltri L glutamate  (cytosol)
   Genes: PPECC33_RS20960
   MetaNetX MNXR29256

2. S-adenosylhomocysteine nucleosidase reversible (AHCYSNS_r), EC 3.2.2.9
   S-Adenosyl-L-homocysteine + Water ⇌ Adenine + S-Ribosyl-L-homocysteine  (cytosol)
   Genes: PPECC33_RS00840 and PPECC33_RS00840
   MetaNetX MNXR579

3. S-ribosylhomocysteine cleavage enzyme (RHCCE), EC 4.4.1.21
   S-Ribosyl-L-homocysteine → 4,5-dihydroxy-2,3-pentanedione + L-homocysteine  (cytosol)
   Genes: PPECC33_RS14490
   MetaNetX MNXR4623

4. Cystathionine Beta-Synthase (CYSTS), EC 4.2.1.22
   L-homocysteine + L-serine → L-cystathionine + Water  (cytosol)
   Genes: 1001989.3.2274_5.peg or 1001989.3.2280_7.peg
   Rhea 10115; KEGG R01290; MetaNetX MNXR97019

5. cystathionine b-lyase (CYSTL), EC 4.4.1.8
   L-cystathionine + Water → L-homocysteine + Ammonium + Pyruvate  (cytosol)
   Genes: 1001989.3.2935_18.peg
   MetaNetX MNXR93712

6. Methionine Synthase (METS), EC 2.1.1.13
   5-Methyltetrahydrofolate + L-homocysteine → proton + L-methionine + 5,6,7,8-Tetrahydrofolate  (cytosol)
   Genes: 1001989.3.3993.peg
   Rhea 11175; KEGG R00946; MetaNetX MNXR101481

7. Methionine Adenosyltransferase (METAT), EC 2.5.1.6
   ATP + Water + L-methionine → S-Adenosyl-L-methionine + hydrogenphosphate + Diphosphate  (cytosol)
   Genes: PPECC33_RS15955
   Rhea 21083; KEGG R00177; MetaNetX MNXR101407

8. L-methionine-S-oxide reductase, reversible (METSOXR1r), EC 1.8.4.13, 1.8.4.14
   L-Methionine Sulfoxide + Reduced thioredoxin ⇌ Water + L-methionine + Oxidized thioredoxin  (cytosol)
   Genes: PPECC33_RS23320
   MetaNetX MNXR83306

9. cysteine synthase (Thiosulfate) (CYSS3r), EC 2.5.1.47
   O-Acetyl-L-serine + Reduced thioredoxin + thiosulfate(2-) ⇌ Acetate + L-cysteine + proton + Sulfite + Oxidized thioredoxin  (cytosol)
   Genes: PPECC33_RS12830
   MetaNetX MNXR82091

10. Cysteine Desulfhydrase (CYSDS), EC 4.4.1.1
   L-cysteine + Water → Hydrogen sulfide + Ammonium + Pyruvate  (cytosol)
   Genes: PPECC33_RS16585
   MetaNetX MNXR82085

11. cysteine synthase (CYSS), EC 2.5.1.47
   O-Acetyl-L-serine + Hydrogen sulfide → Acetate + L-cysteine + proton  (cytosol)
   Genes: 1001989.3.2274_5.peg or 1001989.3.2280_7.peg
   MetaNetX MNXR30965

12. O-Acetyl-L-homoserine succinate-lyase (adding cysteine) (METB1), EC 2.5.1.48
   O-Acetyl-L-homoserine + L-cysteine → Acetate + L-cystathionine + proton  (cytosol)
   Genes: 1001989.3.3921.peg
   MetaNetX MNXR79604

13. O-succinylhomoserine lyase reversible (SHSL1r), EC 4.2.99.9
   L-cysteine + O-Succinyl-L-homoserine ⇌ L-cystathionine + proton + Succinate  (cytosol)
   Genes: PPECC33_RS21740
   MetaNetX MNXR15065

14. O-succinylhomoserine lyase (elimination), reversible (SHSL4r), EC 4.2.99.9
   Water + O-Succinyl-L-homoserine ⇌ 2-Oxobutanoate + proton + Ammonium + Succinate  (cytosol)
   Genes: PPECC33_RS21740
   MetaNetX MNXR84197

15. 5 methyltetrahydropteroyltriglutamate homocysteine S methyltransferase (MTHPTGHM), EC 2.1.1.14
   5 Methyltetrahydropteroyltri L glutamate + L-homocysteine → L-methionine + Tetrahydropteroyltri L glutamate  (cytosol)
   Genes: 1001989.3.3780_18.peg
   MetaNetX MNXR7613

16. homoserine O-succinyltransferase (HSST), EC 2.3.1.46
   L-homoserine + Succinyl-CoA → Coenzyme A + O-Succinyl-L-homoserine  (cytosol)
   Genes: 1001989.3.3987.peg
   MetaNetX MNXR3051

17. RE3009C
   Phosphoadenosine phosphosulfate + Reduced thioredoxin → 2 proton + adenosine 3,5-bismonophosphate(4-) + Sulfite + Oxidized thioredoxin  (cytosol)
   Genes: unknown gene and PPECC33_RS14865
   MetaNetX MNXR83571

18. Serine acetyltransferase (EC 2.3.1.30) (SERATi)
   Acetyl-CoA + L-serine → O-Acetyl-L-serine + Coenzyme A  (cytosol)
   Genes: 1001989.3.288_4.peg or 1001989.3.3537_1.peg
   MetaNetX MNXR4808

19. 2-keto-4-methylthiobutyrate transamination (UNK3), EC 2.6.1.5, 2.6.1.57
   2-keto-4-methylthiobutyrate + L-glutamate → 2-Oxoglutarate + L-methionine  (cytosol)
   Genes: PPECC33_RS03155
   KEGG R07396; MetaNetX MNXR95923

20. L-Serine Ammonia-Lyase Ec:4.3.1.17 (r0060)
   L-serine → Ammonium + Pyruvate  (cytosol)
   Genes: (PPECC33_RS09850 or PPECC33_RS15040 or PPECC33_RS17115) and (PPECC33_RS17115 or PPECC33_RS09850 or PPECC33_RS15040)
   MetaNetX MNXR84190

Genes: PPECC33_RS20960, PPECC33_RS00840, PPECC33_RS16585, 1001989.3.2274_5.peg, 1001989.3.2280_7.peg, PPECC33_RS12830, 1001989.3.2935_18.peg, 1001989.3.3987.peg, PPECC33_RS15955, 1001989.3.3921.peg, 1001989.3.3993.peg, PPECC33_RS23320, 1001989.3.3780_18.peg, PPECC33_RS14865, PPECC33_RS14490, 1001989.3.288_4.peg, 1001989.3.3537_1.peg, PPECC33_RS21740, PPECC33_RS03155, PPECC33_RS09850, PPECC33_RS15040, PPECC33_RS17115